One subsystem of Halomonas_elongata_ModelV4 (EnuhBlaise/Halomonas-elongata-Genome-Scale-Model), a genome-scale metabolic model of Halomonas elongata: 175 reactions and 7 genes.
The model file names no subsystems; reactions are grouped by the subsystem or pathway that their identifiers have in BiGG, VMH, KEGG or MetaCyc, so a group may be only a fragment of its pathway.

reaction | equation | compartment | EC | gene rule | PMID
Dihydroxyphenylacetaldehyde transport via diffusion (extracellular to periplasm) | 3,4-Dihydroxyphenylacetaldehyde [extracellular space] <-> 3,4-Dihydroxyphenylacetaldehyde [periplasm] | several | - | fig_6666666_879901_peg_1602 | -
3 hydroxyphenylacetic acid transport via diffusion extracellular to periplasm | 3 Hydroxyphenylacetic acid [extracellular space] <-> 3 Hydroxyphenylacetic acid [periplasm] | several | - | fig_6666666_879901_peg_1602 or fig_6666666_879901_peg_2962 | -
LalaDgluMdap (tripeptide) transport via diffusion (extracellular to periplasm) | L-alanine-D-glutamate-meso-2,6-diaminoheptanedioate [extracellular space] <-> L-alanine-D-glutamate-meso-2,6-diaminoheptanedioate [periplasm] | several | - | fig_6666666_879901_peg_1602 | -
LalaDgluMdapDala (pentapeptide) transport via diffusion (extracellular to periplasm) | L-alanine-D-glutamate-meso-2,6-diaminoheptanedioate-D-alanine [extracellular space] <-> L-alanine-D-glutamate-meso-2,6-diaminoheptanedioate-D-alanine [periplasm] | several | - | fig_6666666_879901_peg_1602 | -
5-Methylthio-D-ribose transport via proton diffusion (extracellular to periplasm) | 5-Methylthio-D-ribose [extracellular space] <-> 5-Methylthio-D-ribose [periplasm] | several | - | fig_6666666_879901_peg_1602 | -
4-aminobutyrate transport via diffusion (extracellular to periplasm) | 4-Aminobutanoate [extracellular space] <-> 4-Aminobutanoate [periplasm] | several | - | fig_6666666_879901_peg_1602 | -
Acetoacetate transport via diffusion (extracellular to periplasm) | Acetoacetate [extracellular space] <-> Acetoacetate [periplasm] | several | - | fig_6666666_879901_peg_1602 | -
Acetaldehyde transport via diffusion (extracellular to periplasm) | Acetaldehyde [extracellular space] <-> Acetaldehyde [periplasm] | several | - | fig_6666666_879901_peg_1602 | -
N-Acetyl-D-glucosamine transport via diffusion (extracellular to periplasm) | N-Acetyl-D-glucosamine [extracellular space] <-> N-Acetyl-D-glucosamine [periplasm] | several | - | fig_6666666_879901_peg_1602 | -
N-acetyl-D-mannosamine transport via diffusion (extracellular to periplasm) | N-Acetyl-D-mannosamine [extracellular space] <-> N-Acetyl-D-mannosamine [periplasm] | several | - | fig_6666666_879901_peg_1602 | -
N-acetylmuramate transport via diffusion (extracellular to periplasm) | N-Acetylmuramate [extracellular space] -> N-Acetylmuramate [periplasm] | several | - | fig_6666666_879901_peg_1602 | -
O-Acetyl-L-serine transport via diffusion (extracellular to periplasm) | O-Acetyl-L-serine [extracellular space] <-> O-Acetyl-L-serine [periplasm] | several | - | fig_6666666_879901_peg_1602 | -
Acetate transport via diffusion (extracellular to periplasm) | Acetate [extracellular space] <-> Acetate [periplasm] | several | - | fig_6666666_879901_peg_1602 or fig_6666666_879901_peg_308 | -
Adenine transport via diffusion (extracellular to periplasm) | Adenine [extracellular space] <-> Adenine [periplasm] | several | - | fig_6666666_879901_peg_1602 | -
Agmatine transport via diffusion (extracellular to periplasm) | Agmatine [extracellular space] <-> Agmatine [periplasm] | several | - | fig_6666666_879901_peg_1602 | -
D-alanyl-D-alanine (DalaDala) transport via diffusion (extracellular to periplasm) | D-Alanyl-D-alanine [extracellular space] <-> D-Alanyl-D-alanine [periplasm] | several | - | fig_6666666_879901_peg_1602 | -
L-alanine transport via diffusion (extracellular to periplasm) | L-Alanine [extracellular space] <-> L-Alanine [periplasm] | several | - | fig_6666666_879901_peg_1602 | -
Allantoin transport via diffusion (extracellular to periplasm) | Allantoin [extracellular space] <-> Allantoin [periplasm] | several | - | fig_6666666_879901_peg_1602 | -
GlcNAc-anhMurNAc transport via diffusion (extracellular to periplasm) | N-Acetyl-D-glucosamine(anhydrous)N-Acetylmuramic acid [extracellular space] <-> N-Acetyl-D-glucosamine(anhydrous)N-Acetylmuramic acid [periplasm] | several | - | fig_6666666_879901_peg_1602 | -
L-arabinose transport via diffusion (extracellular to periplasm) | L-Arabinose [extracellular space] <-> L-Arabinose [periplasm] | several | - | fig_6666666_879901_peg_1602 | -
L-arginine transport via diffusion (extracellular to periplasm) | L-Arginine [extracellular space] <-> L-Arginine [periplasm] | several | - | fig_6666666_879901_peg_1602 | -
L-asparagine transport via diffusion (extracellular to periplasm) | L-Asparagine [extracellular space] <-> L-Asparagine [periplasm] | several | - | fig_6666666_879901_peg_1602 | -
Arsenite transport via diffusion (extracellular to periplasm) | Arsenite [extracellular space] <-> Arsenite [periplasm] | several | - | fig_6666666_879901_peg_1602 | -
L-aspartate transport via diffusion (extracellular to periplasm) | L-Aspartate [extracellular space] <-> L-Aspartate [periplasm] | several | - | fig_6666666_879901_peg_1602 | -
Butyrate transport via diffusion (extracellular to periplasm) | Butyrate (n-C4:0) [extracellular space] <-> Butyrate (n-C4:0) [periplasm] | several | - | fig_6666666_879901_peg_1602 or fig_6666666_879901_peg_308 | -
Calcium (Ca+2) transport via diffusion (extracellular to periplasm) | Calcium [extracellular space] <-> Calcium [periplasm] | several | 3.6.3.8 | fig_6666666_879901_peg_1602 or fig_6666666_879901_peg_308 | -
Cadmium (Cd+2) transport via diffusion (extracellular to periplasm) | Cadmium [extracellular space] <-> Cadmium [periplasm] | several | - | fig_6666666_879901_peg_1602 or fig_6666666_879901_peg_308 | -
L-Cysteinylglycine transport via diffusion (extracellular to periplasm) | Cys-Gly [extracellular space] <-> Cys-Gly [periplasm] | several | - | fig_6666666_879901_peg_1602 | -
Choline transport via diffusion (extracellular to periplasm) | Choline [extracellular space] <-> Choline [periplasm] | several | - | fig_6666666_879901_peg_1602 | -
Chitobiose transport via diffusion (extracellular to periplasm) | N,N'-diacetylchitobiose [extracellular space] <-> N,N'-diacetylchitobiose [periplasm] | several | - | fig_6666666_879901_peg_1602 | -
Chloride (Cl-1) transport via diffusion (extracellular to periplasm) | Chloride [extracellular space] <-> Chloride [periplasm] | several | - | fig_6666666_879901_peg_1602 or fig_6666666_879901_peg_308 | -
Chloramphenicol transport via diffusion (extracellular to periplasm) | Chloramphenicol [extracellular space] <-> Chloramphenicol [periplasm] | several | - | fig_6666666_879901_peg_1602 | -
CO2 transport via diffusion (extracellular to periplasm) | CO2 [extracellular space] <-> CO2 [periplasm] | several | - | fig_6666666_879901_peg_1602 or fig_6666666_879901_peg_308 | -
Cobalt (Co+2) transport via diffusion (extracellular to periplasm) | Co2+ [extracellular space] <-> Co2+ [periplasm] | several | - | fig_6666666_879901_peg_1602 or fig_6666666_879901_peg_308 | -
L-carnitine transport via diffusion (extracellular to periplasm) | L-Carnitine [extracellular space] <-> L-Carnitine [periplasm] | several | - | fig_6666666_879901_peg_1602 | -
Copper (Cu+2) transport via diffusion (extracellular to periplasm) | Cu2+ [extracellular space] <-> Cu2+ [periplasm] | several | - | fig_6666666_879901_peg_1602 or fig_6666666_879901_peg_308 | -
Cyanate transport via diffusion (extracellular to periplasm) | Cyanate [extracellular space] <-> Cyanate [periplasm] | several | - | fig_6666666_879901_peg_1602 | -
L-cysteine transport via diffusion (extracellular to periplasm) | L-Cysteine [extracellular space] <-> L-Cysteine [periplasm] | several | - | fig_6666666_879901_peg_1602 | -
Cytidine transport via diffusion (extracellular to periplasm) | Cytidine [extracellular space] <-> Cytidine [periplasm] | several | - | fig_6666666_879901_peg_1602 | -
D-Alanine transport via diffusion (extracellular to periplasm) | D-Alanine [extracellular space] <-> D-Alanine [periplasm] | several | - | fig_6666666_879901_peg_1602 | -
1,5-Diaminopentane transport via diffusion (extracellular to periplasm) | 1,5-Diaminopentane [extracellular space] <-> 1,5-Diaminopentane [periplasm] | several | - | fig_6666666_879901_peg_1602 | -
D-arabinose transport via diffusion (extracellular to periplasm) | D Arabinose [extracellular space] <-> D Arabinose [periplasm] | several | - | fig_6666666_879901_peg_1602 or fig_6666666_879901_peg_2962 | -
Decanoate transport via diffusion (extracellular to periplasm) | Decanoate (n-C10:0) [extracellular space] <-> Decanoate (n-C10:0) [periplasm] | several | - | fig_6666666_879901_peg_1602 | -
2-dehydro-3-deoxy-D-gluconate transport via diffusion (extracellular to periplasm) | 2-Dehydro-3-deoxy-D-gluconate [extracellular space] <-> 2-Dehydro-3-deoxy-D-gluconate [periplasm] | several | - | fig_6666666_879901_peg_1602 | -
D-lactate transport via diffusion (extracellular to periplasm) | D-Lactate [extracellular space] <-> D-Lactate [periplasm] | several | - | fig_6666666_879901_peg_1602 | -
Dimethyl sulfoxide transport via diffusion (extracellular to periplasm) | Dimethyl sulfoxide [extracellular space] <-> Dimethyl sulfoxide [periplasm] | several | - | fig_6666666_879901_peg_1602 | -
Dimethyl sulfide transport via diffusion (extracellular to periplasm) | Dimethyl sulfide [extracellular space] <-> Dimethyl sulfide [periplasm] | several | - | fig_6666666_879901_peg_1602 | -
Dopamine transport via diffusion (extracellular to periplasm) | Dopamine [extracellular space] <-> Dopamine [periplasm] | several | - | fig_6666666_879901_peg_1602 | -
Doxorubicin transport via diffusion (extracellular to periplasm) | Doxorubicin [extracellular space] <-> Doxorubicin [periplasm] | several | - | fig_6666666_879901_peg_1602 | -
Deoxyribose transport via diffusion extracellular to periplasm | Deoxyribose [extracellular space] <-> Deoxyribose [periplasm] | several | - | fig_6666666_879901_peg_1602 | -
Ethanol transport via diffusion (extracellular to periplasm) | Ethanol [extracellular space] <-> Ethanol [periplasm] | several | - | fig_6666666_879901_peg_1602 or fig_6666666_879901_peg_308 | -
Formaldehyde transport via diffusion (extracellular to periplasm) | Formaldehyde [extracellular space] <-> Formaldehyde [periplasm] | several | - | fig_6666666_879901_peg_1602 | -
Iron (II) transport via diffusion (extracellular to periplasm) | Fe2+ [extracellular space] <-> Fe2+ [periplasm] | several | - | fig_6666666_879901_peg_1602 or fig_6666666_879901_peg_308 | -
Iron (III) transport via diffusion (extracellular to periplasm) | Fe3+ [extracellular space] <-> Fe3+ [periplasm] | several | - | fig_6666666_879901_peg_1602 or fig_6666666_879901_peg_308 | -
Formamide transport via diffusion extracellular to periplasm | Formamide [extracellular space] <-> Formamide [periplasm] | several | - | fig_6666666_879901_peg_1602 | -
Formate transport via diffusion (extracellular to periplasm) | Formate [extracellular space] <-> Formate [periplasm] | several | - | fig_6666666_879901_peg_1602 or fig_6666666_879901_peg_308 | -
D-fructose transport via diffusion (extracellular to periplasm) | D-Fructose [extracellular space] <-> D-Fructose [periplasm] | several | - | fig_6666666_879901_peg_1602 | -
D-fructuronate transport via diffusion (extracellular) | D-Fructuronate [extracellular space] <-> D-Fructuronate [periplasm] | several | - | fig_6666666_879901_peg_1602 | -
L-fucose transport via diffusion (extracellular to periplasm) | L-Fucose [extracellular space] <-> L-Fucose [periplasm] | several | - | fig_6666666_879901_peg_1602 | -
Fumarate transport via diffusion (extracellular to periplasm) | Fumarate [extracellular space] <-> Fumarate [periplasm] | several | - | fig_6666666_879901_peg_1602 | -
Fusidic acid transport via diffusion (extracellular to periplasm) | Fusidic acid [extracellular space] <-> Fusidic acid [periplasm] | several | - | fig_6666666_879901_peg_1602 | -
Glycero-3-phosphocholine transport via diffusion (extracellular to periplasm) | Sn-Glycero-3-phosphocholine [extracellular space] <-> Sn-Glycero-3-phosphocholine [periplasm] | several | - | fig_6666666_879901_peg_1602 | -
Glycero-3-phosphoethanolamine transport via diffusion (extracellular to periplasm) | Sn-Glycero-3-phosphoethanolamine [extracellular space] <-> Sn-Glycero-3-phosphoethanolamine [periplasm] | several | - | fig_6666666_879901_peg_1602 | -
Glycerophoglycerol transport via diffusion (extracellular to periplasm) | Glycerophosphoglycerol [extracellular space] <-> Glycerophosphoglycerol [periplasm] | several | - | fig_6666666_879901_peg_1602 | -
Glycero-3-phospho-1-inositol transport via diffusion (extracellular to periplasm) | Sn-Glycero-3-phospho-1-inositol [extracellular space] <-> Sn-Glycero-3-phospho-1-inositol [periplasm] | several | - | fig_6666666_879901_peg_1602 | -
Glycerophosphserine transport via diffusion (extracellular to periplasm) | Glycerophosphoserine [extracellular space] <-> Glycerophosphoserine [periplasm] | several | - | fig_6666666_879901_peg_1602 | -
Beta D-galactose transport via diffusion (extracellular to periplasm) | Beta D-Galactose [extracellular space] <-> Beta D-Galactose [periplasm] | several | - | fig_6666666_879901_peg_1602 | -
D-galactonate transport via diffusion (extracellular to periplasm) | D-Galactonate [extracellular space] <-> D-Galactonate [periplasm] | several | - | fig_6666666_879901_peg_1602 | -
D-galactarte transport via diffusion (extracellular to periplasm) | D-Galactarate [extracellular space] <-> D-Galactarate [periplasm] | several | - | fig_6666666_879901_peg_1602 | -
D-galactose transport via diffusion (extracellular to periplasm) | D-Galactose [extracellular space] <-> D-Galactose [periplasm] | several | - | fig_6666666_879901_peg_1602 | -
Galactitol transport via diffusion (extracellular to periplasm) | Galactitol [extracellular space] <-> Galactitol [periplasm] | several | - | fig_6666666_879901_peg_1602 | -
D-galacturonate transport via diffusion (extracellular to periplasm) | D-Galacturonate [extracellular space] <-> D-Galacturonate [periplasm] | several | - | fig_6666666_879901_peg_1602 or fig_6666666_879901_peg_308 | -
D-glucosamine transport via diffusion (extracellular to periplasm) | D-Glucosamine [extracellular space] <-> D-Glucosamine [periplasm] | several | - | fig_6666666_879901_peg_1602 | -
Gamma-butyrobetaine transport via diffusion (extracellular to periplasm) | Gamma-butyrobetaine [extracellular space] <-> Gamma-butyrobetaine [periplasm] | several | - | fig_6666666_879901_peg_1602 | -
D-gluconate transport via diffusion (extracellular to periplasm) | D-Gluconate [extracellular space] <-> D-Gluconate [periplasm] | several | - | fig_6666666_879901_peg_1602 | -
D-glucarate transport via diffusion (extracellular to periplasm) | D-Glucarate [extracellular space] <-> D-Glucarate [periplasm] | several | - | fig_6666666_879901_peg_1602 | -
Glucose transport via diffusion (extracellular to periplasm) | D-Glucose [extracellular space] <-> D-Glucose [periplasm] | several | - | fig_6666666_879901_peg_1602 or fig_6666666_879901_peg_2645 or fig_6666666_879901_peg_857 | -
D-glucuronate 1-phosphate transport via diffusion (extracellular to periplasm) | D-Glucuronate 1-phosphate [extracellular space] <-> D-Glucuronate 1-phosphate [periplasm] | several | - | fig_6666666_879901_peg_1602 | -
D-glucuronat transport via diffusion (extracellular to periplasm) | D-Glucuronate [extracellular space] <-> D-Glucuronate [periplasm] | several | - | fig_6666666_879901_peg_1602 or fig_6666666_879901_peg_308 | -
L-glutamine transport via diffusion (extracellular to periplasm) | L-Glutamine [extracellular space] <-> L-Glutamine [periplasm] | several | - | fig_6666666_879901_peg_1602 | -
L-glutamate transport via diffusion (extracellular to periplasm) | L-Glutamate [extracellular space] <-> L-Glutamate [periplasm] | several | - | fig_6666666_879901_peg_1602 | -
Glycine betaine transport via diffusion (extracellular to periplasm) | Glycine betaine [extracellular space] <-> Glycine betaine [periplasm] | several | - | fig_6666666_879901_peg_1602 | -
Glycerol-2-phosphate transport via diffusion (extracellular to periplasm) | Glycerol 2-phosphate [extracellular space] <-> Glycerol 2-phosphate [periplasm] | several | - | fig_6666666_879901_peg_1602 | -
Glycerol-3-phosphate transport via diffusion (extracellular to periplasm) | Glycerol 3-phosphate [extracellular space] <-> Glycerol 3-phosphate [periplasm] | several | - | fig_6666666_879901_peg_1602 | -
Glycolate transport via diffusion (extracellular to periplasm) | Glycolate [extracellular space] <-> Glycolate [periplasm] | several | - | fig_6666666_879901_peg_1602 | -
Glycerol transport via diffusion (extracellular to periplasm) | Glycerol [extracellular space] <-> Glycerol [periplasm] | several | - | fig_6666666_879901_peg_1602 or fig_6666666_879901_peg_308 | -
Glycine transport via diffusion (extracellular to periplasm) | Glycine [extracellular space] <-> Glycine [periplasm] | several | - | fig_6666666_879901_peg_1602 | -
Glutathione transport via diffusion (extracellular to periplasm) | Reduced glutathione [extracellular space] <-> Reduced glutathione [periplasm] | several | - | fig_6666666_879901_peg_1602 | -
Hydrogen peroxide transport via diffusion (external) | Hydrogen peroxide [extracellular space] <-> Hydrogen peroxide [periplasm] | several | - | fig_6666666_879901_peg_1602 | -
H2O transport via diffusion (extracellular to periplasm) | H2O [extracellular space] <-> H2O [periplasm] | several | - | fig_6666666_879901_peg_1530 or fig_6666666_879901_peg_1602 or fig_6666666_879901_peg_308 (can also be spontaneous) | -
H2s transport via diffusion (extracellular to periplasm) | Hydrogen sulfide [extracellular space] <-> Hydrogen sulfide [periplasm] | several | - | fig_6666666_879901_peg_1602 | -
Hydrogen transport via diffusion (extracellular to periplasm) | H2 [extracellular space] <-> H2 [periplasm] | several | - | fig_6666666_879901_peg_1602 or fig_6666666_879901_peg_308 | -
L-histidine transport via diffusion (extracellular to periplasm) | L-Histidine [extracellular space] <-> L-Histidine [periplasm] | several | - | fig_6666666_879901_peg_1602 | -
L-homoserine transport via diffusion (extracellular to periplasm) | L-Homoserine [extracellular space] <-> L-Homoserine [periplasm] | several | - | fig_6666666_879901_peg_1602 | -
Proton transport via diffusion (extracellular to periplasm) | H+ [extracellular space] <-> H+ [periplasm] | several | - | fig_6666666_879901_peg_1602 or fig_6666666_879901_peg_308 | -
Hexanoate transport via diffusion (extracellular to periplasm) | Hexanoate (n-C6:0) [extracellular space] <-> Hexanoate (n-C6:0) [periplasm] | several | - | fig_6666666_879901_peg_1602 | -
Hypoxanthine transport via diffusion (extracellular to periplasm) | Hypoxanthine [extracellular space] <-> Hypoxanthine [periplasm] | several | - | fig_6666666_879901_peg_1602 or fig_6666666_879901_peg_308 | -
L-isoleucine transport via diffusion (extracellular to periplasm) | L-Isoleucine [extracellular space] <-> L-Isoleucine [periplasm] | several | - | fig_6666666_879901_peg_1602 or fig_6666666_879901_peg_308 | -
Indole transport via diffusion (extracellular to periplasm) | Indole [extracellular space] <-> Indole [periplasm] | several | - | fig_6666666_879901_peg_1602 | -
Inositol transport via diffusion (extracellular to periplasm) | Myo-Inositol [extracellular space] <-> Myo-Inositol [periplasm] | several | - | fig_6666666_879901_peg_1602 | -
Potassium transport via diffusion (extracellular to periplasm) | Potassium [extracellular space] <-> Potassium [periplasm] | several | - | fig_6666666_879901_peg_1602 or fig_6666666_879901_peg_308 | -
L-alanyl-D-glutamate transport via diffusion (extracellular to periplasm) | L-alanine-D-glutamate [extracellular space] <-> L-alanine-D-glutamate [periplasm] | several | - | fig_6666666_879901_peg_1602 | -
L-alanyl-L-glutamate transport via diffusion (extracellular to periplasm) | L-alanine-L-glutamate [extracellular space] <-> L-alanine-L-glutamate [periplasm] | several | - | fig_6666666_879901_peg_1602 | -
Lactose transport via diffusion (extracellular to periplasm) | Lactose [extracellular space] <-> Lactose [periplasm] | several | - | fig_6666666_879901_peg_1602 | -
L-leucine transport via diffusion (extracellular to periplasm) | L-Leucine [extracellular space] <-> L-Leucine [periplasm] | several | - | fig_6666666_879901_peg_1602 or fig_6666666_879901_peg_308 | -
L-lactate transport via diffusion (extracellular to periplasm) | L-Lactate [extracellular space] <-> L-Lactate [periplasm] | several | - | fig_6666666_879901_peg_1602 | -
L-lysine transport via diffusion (extracellular to periplasm) | L-Lysine [extracellular space] <-> L-Lysine [periplasm] | several | - | fig_6666666_879901_peg_1602 or fig_6666666_879901_peg_308 | -
D-Malate transport via diffusion (extracellular to periplasm) | D-Malate [extracellular space] <-> D-Malate [periplasm] | several | - | fig_6666666_879901_peg_1602 | -
Malate transport via diffusion (extracellular to periplasm) | L-Malate [extracellular space] <-> L-Malate [periplasm] | several | - | fig_6666666_879901_peg_1602 | -
D-mannose transport via diffusion (extracellular to periplasm) | D-Mannose [extracellular space] <-> D-Mannose [periplasm] | several | - | fig_6666666_879901_peg_1602 | -
Melibiose transport via diffusion (extracellular to periplasm) | Melibiose [extracellular space] <-> Melibiose [periplasm] | several | - | fig_6666666_879901_peg_1602 | -
Methanol transport via diffusion (extracellular to periplasm) | Methanol [extracellular space] <-> Methanol [periplasm] | several | - | fig_6666666_879901_peg_1602 or fig_6666666_879901_peg_308 | -
L-methionine transport via diffusion (extracellular to periplasm) | L-Methionine [extracellular space] <-> L-Methionine [periplasm] | several | - | fig_6666666_879901_peg_1602 | -
Magnesium (Mg+2) transport via diffusion (extracellular to periplasm) | Magnesium [extracellular space] <-> Magnesium [periplasm] | several | - | fig_6666666_879901_peg_1602 or fig_6666666_879901_peg_308 | -
Minocycline transport via diffusion (extracellular to periplasm) | Minocycline [extracellular space] <-> Minocycline [periplasm] | several | - | fig_6666666_879901_peg_1602 | -
Mannitol transport via diffusion (extracellular to periplasm) | D-Mannitol [extracellular space] <-> D-Mannitol [periplasm] | several | - | fig_6666666_879901_peg_1602 | -
Manganese (Mn+2) transport via diffusion (extracellular to periplasm) | Mn2+ [extracellular space] <-> Mn2+ [periplasm] | several | - | fig_6666666_879901_peg_1602 or fig_6666666_879901_peg_308 | -
Molybdate transport via diffusion (extracellular to periplasm) | Molybdate [extracellular space] <-> Molybdate [periplasm] | several | - | fig_6666666_879901_peg_1602 or fig_6666666_879901_peg_308 | -
Nitrious oxide transport via diffusion (extracellular to periplasm) | Nitrous oxide [extracellular space] <-> Nitrous oxide [periplasm] | several | - | fig_6666666_879901_peg_1602 | -
Nicotinic acid transport via diffusion (extracellular to periplasm) | Nicotinate [extracellular space] <-> Nicotinate [periplasm] | several | - | fig_6666666_879901_peg_1602 | -
Sodium transport via diffusion (extracellular to periplasm) | Sodium [extracellular space] <-> Sodium [periplasm] | several | - | fig_6666666_879901_peg_1602 or fig_6666666_879901_peg_308 | -
Ammonia transport via diffusion (extracellular to periplasm) | Ammonium [extracellular space] <-> Ammonium [periplasm] | several | - | fig_6666666_879901_peg_1602 or fig_6666666_879901_peg_308 (can also be spontaneous) | -
Nickel transport via diffusion (extracellular to periplasm) | Nickel [extracellular space] <-> Nickel [periplasm] | several | - | fig_6666666_879901_peg_1602 or fig_6666666_879901_peg_308 | -
NMN transport via diffusion (extracellular to periplasm) | NMN [extracellular space] <-> NMN [periplasm] | several | - | fig_6666666_879901_peg_1602 | -
Nitrite transport via diffusion (extracellular to periplasm) | Nitrite [extracellular space] <-> Nitrite [periplasm] | several | - | fig_6666666_879901_peg_1602 or fig_6666666_879901_peg_308 | -
Nitrate transport via diffusion (extracellular to periplasm) | Nitrate [extracellular space] <-> Nitrate [periplasm] | several | - | fig_6666666_879901_peg_1602 or fig_6666666_879901_peg_308 | -
Nitric oxide transport via diffusion (extracellular to periplasm) | Nitric oxide [extracellular space] <-> Nitric oxide [periplasm] | several | - | fig_6666666_879901_peg_1602 | -
Oxygen transport via diffusion (extracellular to periplasm) | O2 [extracellular space] <-> O2 [periplasm] | several | - | fig_6666666_879901_peg_1602 | -
Oxaloacetate transport via diffusion extracellular to periplasm | Oxaloacetate [extracellular space] <-> Oxaloacetate [periplasm] | several | 5.3.2.2 | fig_6666666_879901_peg_1602 | -
Octanoate transport via diffusion (extracellular to periplasm) | Octanoate (n-C8:0) [extracellular space] <-> Octanoate (n-C8:0) [periplasm] | several | - | fig_6666666_879901_peg_1602 | -
Ornithine transport via diffusion (extracellular to periplasm) | Ornithine [extracellular space] <-> Ornithine [periplasm] | several | - | fig_6666666_879901_peg_1602 | -
Orotate transport via diffusion (extracellular to periplasm) | Orotate [extracellular space] <-> Orotate [periplasm] | several | - | fig_6666666_879901_peg_1602 | -
Phenethylacetaldehyde transport via diffusion (extracellular to periplasm) | Phenylacetaldehyde [extracellular space] <-> Phenylacetaldehyde [periplasm] | several | - | fig_6666666_879901_peg_1602 | -
L-phenylalanine transport via diffusion (extracellular to periplasm) | L-Phenylalanine [extracellular space] <-> L-Phenylalanine [periplasm] | several | - | fig_6666666_879901_peg_1602 | -
Phosphate transport via diffusion (extracellular to periplasm) | Phosphate [extracellular space] <-> Phosphate [periplasm] | several | - | fig_6666666_879901_peg_1602 or fig_6666666_879901_peg_308 | -
Pantothenate transport via diffusion (extracellular to periplasm) | (R)-Pantothenate [extracellular space] <-> (R)-Pantothenate [periplasm] | several | - | fig_6666666_879901_peg_1602 | -
Propionate transport via diffusion | Propionate (n-C3:0) [extracellular space] <-> Propionate (n-C3:0) [periplasm] | several | - | fig_6666666_879901_peg_1602 or fig_6666666_879901_peg_308 | -
L-Prolinylglycine transport via diffusion (extracellular to periplasm) | L-Prolinylglycine [extracellular space] <-> L-Prolinylglycine [periplasm] | several | - | fig_6666666_879901_peg_1602 | -
L-proline transport via diffusion (extracellular to periplasm) | L-Proline [extracellular space] <-> L-Proline [periplasm] | several | - | fig_6666666_879901_peg_1602 | -
Putrescine transport via diffusion (extracellular to periplasm) | Putrescine [extracellular space] <-> Putrescine [periplasm] | several | - | fig_6666666_879901_peg_1602 | -
Pyridoxamine transport via diffusion (extracellular) | Pyridoxamine [extracellular space] <-> Pyridoxamine [periplasm] | several | - | fig_6666666_879901_peg_1602 | -
Pyridoxine transport via diffusion (extracellular) | Pyridoxine [extracellular space] <-> Pyridoxine [periplasm] | several | - | fig_6666666_879901_peg_1602 | -
Pyruvate transport via diffusion (extracellular to periplasm) | Pyruvate [extracellular space] <-> Pyruvate [periplasm] | several | - | fig_6666666_879901_peg_1602 or fig_6666666_879901_peg_308 | -
Quinate transport via diffusion (extracellular to periplasm) | Quinate [extracellular space] <-> Quinate [periplasm] | several | - | fig_6666666_879901_peg_1602 | -
Raffinose transport transport via diffusion extracellular to periplasm | Raffinose [extracellular space] <-> Raffinose [periplasm] | several | - | fig_6666666_879901_peg_1602 or fig_6666666_879901_peg_2962 | -
Ribose transport via diffusion (extracellular to periplasm) | D-Ribose [extracellular space] <-> D-Ribose [periplasm] | several | - | fig_6666666_879901_peg_1602 | -
Salicin transport transport via diffusion extracellular to periplasm | Salicin [extracellular space] <-> Salicin [periplasm] | several | - | fig_6666666_879901_peg_1602 or fig_6666666_879901_peg_2962 | -
L-serine transport via diffusion (extracellular to periplasm) | L-Serine [extracellular space] <-> L-Serine [periplasm] | several | - | fig_6666666_879901_peg_1602 | -
Sulfite transport via diffusion (extracellular to periplasm) | Sulfite [extracellular space] <-> Sulfite [periplasm] | several | - | fig_6666666_879901_peg_1602 or fig_6666666_879901_peg_308 | -
Sulfate transport via diffusion (extracellular to periplasm) | Sulfate [extracellular space] <-> Sulfate [periplasm] | several | - | fig_6666666_879901_peg_1602 or fig_6666666_879901_peg_308 | -
Spermidine transport via diffusion (extracellular to periplasm) | Spermidine [extracellular space] <-> Spermidine [periplasm] | several | - | fig_6666666_879901_peg_1602 | -
Succinate transport via diffusion (extracellular to periplasm) | Succinate [extracellular space] <-> Succinate [periplasm] | several | - | fig_6666666_879901_peg_1602 | -
Sucrose transport transport via diffusion (extracellular to periplasm) | Sucrose [extracellular space] <-> Sucrose [periplasm] | several | - | fig_6666666_879901_peg_1602 or fig_6666666_879901_peg_2654 | -
D-tartrate transport via diffusion (extracellular to periplasm) | D-tartrate [extracellular space] <-> D-tartrate [periplasm] | several | - | fig_6666666_879901_peg_1602 | -
Tartrate transport via diffusion (extracellular to periplasm) | L-tartrate [extracellular space] <-> L-tartrate [periplasm] | several | - | fig_6666666_879901_peg_1602 | -
Taurine transport via diffusion (extracellular to periplasm) | Taurine [extracellular space] <-> Taurine [periplasm] | several | - | fig_6666666_879901_peg_1602 or fig_6666666_879901_peg_308 | -
Tetrathionate transport via diffusion extracellular to periplasm | Tetrathionate [extracellular space] <-> Tetrathionate [periplasm] | several | - | fig_6666666_879901_peg_1602 | -
Thymidine transport via diffusion (extracellular to periplasm) | Thymidine [extracellular space] <-> Thymidine [periplasm] | several | - | fig_6666666_879901_peg_1602 | -
Thiamine transport via diffusion (extracellular to periplasm) | Thiamin [extracellular space] <-> Thiamin [periplasm] | several | - | fig_6666666_879901_peg_1602 | -
L-threonine transport via diffusion (extracellular to periplasm) | L-Threonine [extracellular space] <-> L-Threonine [periplasm] | several | - | fig_6666666_879901_peg_1602 | -
Trimethylamine N-oxide transport via diffusion (extracellular to periplasm) | Trimethylamine N-oxide [extracellular space] <-> Trimethylamine N-oxide [periplasm] | several | - | fig_6666666_879901_peg_1602 | -
Trimethylamine transport via diffusion (extracellular to periplasm) | Trimethylamine [extracellular space] <-> Trimethylamine [periplasm] | several | - | fig_6666666_879901_peg_1602 | -
Trehalose transport via diffusion (extracellular to periplasm) | Trehalose [extracellular space] <-> Trehalose [periplasm] | several | - | fig_6666666_879901_peg_1602 | -
L-tryptophan transport via diffusion (extracellular to periplasm) | L-Tryptophan [extracellular space] <-> L-Tryptophan [periplasm] | several | - | fig_6666666_879901_peg_1602 | -
Thiosulfate transport via diffusion (extracellular to periplasm) | Thiosulfate [extracellular space] <-> Thiosulfate [periplasm] | several | - | fig_6666666_879901_peg_1602 or fig_6666666_879901_peg_308 | -
Tetracycline transport via diffusion (extracellular to periplasm) | Tetracycline [extracellular space] <-> Tetracycline [periplasm] | several | - | fig_6666666_879901_peg_1602 | -
L-tyrosine transport via diffusion (extracellular to periplasm) | L-Tyrosine [extracellular space] <-> L-Tyrosine [periplasm] | several | - | fig_6666666_879901_peg_1602 | -
UDP-D-glucuronate transport via diffusion (extracellular to periplasm) | UDP-D-glucuronate [extracellular space] <-> UDP-D-glucuronate [periplasm] | several | - | fig_6666666_879901_peg_1602 | -
UMP transport via diffusion (extracellular to periplasm) | UMP [extracellular space] <-> UMP [periplasm] | several | - | fig_6666666_879901_peg_1602 | -
Urea transport via diffusion (extracellular to periplasm) | Urea [extracellular space] <-> Urea [periplasm] | several | - | fig_6666666_879901_peg_1602 | -
L-valine transport via diffusion (extracellular to periplasm) | L-Valine [extracellular space] <-> L-Valine [periplasm] | several | - | fig_6666666_879901_peg_1602 or fig_6666666_879901_peg_308 | -
Xanthine transport via diffusion (extracellular to periplasm) | Xanthine [extracellular space] <-> Xanthine [periplasm] | several | - | fig_6666666_879901_peg_1602 | -
Xanthosine transport via diffusion (extracellular to periplasm) | Xanthosine [extracellular space] <-> Xanthosine [periplasm] | several | - | fig_6666666_879901_peg_1602 | -
D-xylose transport via diffusion (extracellular to periplasm) | D-Xylose [extracellular space] <-> D-Xylose [periplasm] | several | - | fig_6666666_879901_peg_1602 | -
Zinc (Zn+2) transport via diffusion (extracellular to periplasm) | Zinc [extracellular space] <-> Zinc [periplasm] | several | - | fig_6666666_879901_peg_1602 or fig_6666666_879901_peg_308 | -

Subsystem: Transport, Outer Membrane Porin